Fatty Acid Metabolism in an organism or community that the file does not name
Subsystem of SRR9205666.asm1 (Gibbons-Lab/2021_microbiome_course_data), a genome-scale metabolic model of an organism or community that the file does not name. It holds 32 reactions and 11 genes.
The model file names no subsystems; reactions are grouped by the subsystem or pathway that their identifiers have in BiGG, VMH, KEGG or MetaCyc, so a group may be only a fragment of its pathway.

reaction | equation | compartment | EC | gene rule | PMID
Linoleoyl-CoA hydrolase (18:2(9Z,12Z)) | H2O + Linoleic coenzyme A -> CoA + H+ + Linoleic acid (all cis C18:2) n-6 | cytosol | 3.1.2.2 | - | -
Fatty acid  CoA ligase  tetradecenoate | ATP + CoA + Tetradecenoate (n-C14:1) -> AMP + Diphosphate + Tetradecenoyl-CoA (n-C14:1CoA) | cytosol | 6.2.1.3 | k141_100_21 or k141_18_153 or k141_25_48 or k141_83_77 or k141_91_379 | -
Fatty acid  CoA ligase  hexanoate | ATP + CoA + Hexanoate (n-C6:0) -> AMP + Hexanoyl-CoA (n-C6:0CoA) + Diphosphate | cytosol | - | k141_91_379 | -
Fatty acid  CoA ligase  heptanoate transport via vectoral Co A coupling | ATP [cytosol] + CoA [cytosol] + H+ [periplasm] + Heptanoate [periplasm] -> AMP [cytosol] + H+ [cytosol] + Heptanoyl-COA [cytosol] + Diphosphate [cytosol] | several | - | k141_30_4 or k141_91_379 | -
Acyl CoA dehydrogenase  heptanoyl CoA | FAD + Heptanoyl-COA + 2 H+ <-> FADH2 + Hep 2 enoyl CoA | cytosol | - | - | -
Fatty acid CoA thioesterase  heptanoate | H2O + Heptanoyl-COA -> CoA + H+ + Heptanoate | cytosol | - | - | -
Acyl-CoA synthetase (7:0) | ATP + CoA + Heptanoate -> AMP + Heptanoyl-COA + Diphosphate | cytosol | - | k141_100_21 or k141_91_379 | -
Fatty acid  CoA ligase  Phenyl pentanoate transport via vectoral Co A coupling | ATP [cytosol] + CoA [cytosol] + H+ [periplasm] + 5 phenylvaleric acid [periplasm] -> AMP [cytosol] + H+ [cytosol] + Diphosphate [cytosol] + Phenyl Pentanoyl CoA Phe C50CoA [cytosol] | several | - | k141_30_4 or k141_91_379 | -
Acyl CoA dehydrogenase  Phenylpentanoyl CoA | FAD + Phenyl Pentanoyl CoA Phe C50CoA + 2 H+ <-> FADH2 + Phenyl pent 2 enoyl CoA | cytosol | - | - | -
Fatty acid  CoA ligase  Phenyl hexanoate transport via vectoral Co A coupling | ATP [cytosol] + CoA [cytosol] + H+ [periplasm] + 6 Phenylhexanoic acid [periplasm] -> AMP [cytosol] + H+ [cytosol] + Phenyl Hexanoyl CoA Phe C160CoA [cytosol] + Diphosphate [cytosol] | several | - | k141_30_4 or k141_91_379 | -
Acyl CoA dehydrogenase  Phenylhexanoyl CoA | FAD + Phenyl Hexanoyl CoA Phe C160CoA + 2 H+ <-> FADH2 + Phenyl hexa 2 enoyl CoA | cytosol | - | - | -
Fatty acid  CoA ligase  Phenyl heptanoate transport via vectoral Co A coupling | ATP [cytosol] + CoA [cytosol] + H+ [periplasm] + 7 Phenylheptanoic acid [periplasm] -> AMP [cytosol] + H+ [cytosol] + Phenyl Heptanoyl CoA Phe C70CoA [cytosol] + Diphosphate [cytosol] | several | - | k141_30_4 or k141_91_379 | -
Acyl CoA dehydrogenase  Phenylheptanoyl CoA | FAD + Phenyl Heptanoyl CoA Phe C70CoA + 2 H+ <-> FADH2 + Phenyl hepta 2 enoyl CoA | cytosol | - | - | -
Fatty acid  CoA ligase  Phenyl octanoate transport via vectoral Co A coupling | ATP [cytosol] + CoA [cytosol] + H+ [periplasm] + 8 Phenyloctanoic acid [periplasm] -> AMP [cytosol] + H+ [cytosol] + Phenyl Octanoyl CoA Phe C80CoA [cytosol] + Diphosphate [cytosol] | several | - | k141_30_4 or k141_91_379 | -
Acyl CoA dehydrogenase  Phenyloctanoyl CoA | FAD + Phenyl Octanoyl CoA Phe C80CoA + 2 H+ <-> FADH2 + Phenyl octa 2 enoyl CoA | cytosol | - | - | -
Palmitoyl Coenzyme A Hydrolase | H2O + Vaccenyl coenzyme A -> CoA + H+ + Vaccenic acid | cytosol | - | - | -
Malonyl-CoA Decarboxylase cytoplasmic | H+ + Malonyl CoA -> Acetyl-CoA + CO2 | cytosol | 4.1.1.9 | k141_75_1 and k141_75_2 and k141_91_108 | -
Fatty acid synthase  n C80   lumped reaction | Acetyl-CoA + 8 H+ + 3 Malonyl CoA + 6 NADPH -> 3 CO2 + 4 CoA + 2 H2O + 6 NADP+ + Octanoate (n-C8:0) | cytosol | 2.3.1.85 | k141_96_142 | -
Fatty acid synthase  n C100 | 3 H+ + Malonyl CoA + 2 NADPH + Octanoate (n-C8:0) -> CO2 + CoA + Decanoate (n-C10:0) + H2O + 2 NADP+ | cytosol | 2.3.1.85 | k141_96_142 | -
Fatty acid synthase  n C120 | Decanoate (n-C10:0) + 3 H+ + Malonyl CoA + 2 NADPH -> CO2 + CoA + Dodecanoate (n-C12:0) + H2O + 2 NADP+ | cytosol | 2.3.1.85 | k141_96_142 | -
Fatty acid synthase  n C140 | Dodecanoate (n-C12:0) + 3 H+ + Malonyl CoA + 2 NADPH -> CO2 + CoA + H2O + 2 NADP+ + Tetradecanoate (n-C14:0) | cytosol | 2.3.1.85 | k141_23_56 or k141_96_142 | -
Fatty acid oxidation (tetradecanoate) | ATP + 7 CoA + 6 FAD + 6 H2O + 6 NAD+ + Tetradecanoate (n-C14:0) -> 7 Acetyl-CoA + AMP + 6 FADH2 + 6 H+ + 6 NADH + Diphosphate | cytosol | - | - | -
Fatty acid synthase  n C160 | 3 H+ + Malonyl CoA + 2 NADPH + Tetradecanoate (n-C14:0) -> CO2 + CoA + H2O + Hexadecanoate (n-C16:0) + 2 NADP+ | cytosol | 2.3.1.85 | k141_96_142 | -
Fatty acid synthase  n C180 | 3 H+ + Hexadecanoate (n-C16:0) + Malonyl CoA + 2 NADPH -> CO2 + CoA + H2O + 2 NADP+ + Octadecanoate (n-C18:0) | cytosol | 2.3.1.85 | k141_96_142 | -
Fatty acid synthase  n C181 | 4 H+ + Hexadecanoate (n-C16:0) + Malonyl CoA + 3 NADPH + O2 -> CO2 + CoA + 3 H2O + 3 NADP+ + Octadecenoate (n-C18:1) | cytosol | - | k141_96_142 | -
Fatty acid synthase  n C161 | 4 H+ + Malonyl CoA + 3 NADPH + O2 + Tetradecanoate (n-C14:0) -> CO2 + CoA + 3 H2O + Hexadecenoate (n-C16:1) + 3 NADP+ | cytosol | - | k141_96_142 | -
FAO11 | ATP + 8 CoA + 6 FAD + 7 H2O + Hexadecenoate (n-C16:1) + 7 NAD+ -> 8 Acetyl-CoA + AMP + 6 FADH2 + 7 H+ + 7 NADH + Diphosphate | cytosol | - | - | -
Long-Chain-Fatty-Acid Coenzyme A Ligase | ATP + CoA + Dodecanoate (n-C12:0) -> AMP + Dodecanoyl-CoA (n-C12:0CoA) + Diphosphate | cytosol | - | k141_100_21 or k141_18_153 or k141_83_77 or k141_91_379 | -
Fatty acid CoA thioesterase  pentanoate | H2O + Pentanoyl-CoA -> CoA + H+ + Pentanoate | cytosol | - | - | -
Fatty acid  CoA ligase  pentanoate | ATP + CoA + Pentanoate -> AMP + Diphosphate + Pentanoyl-CoA | cytosol | - | k141_91_379 | -
Fatty acid CoA thioesterase  nonanoate | H2O + Nonanoyl CoA -> CoA + H+ + Nonanoate | cytosol | - | - | -
Fatty acid  CoA ligase  nonanoic acid | ATP + CoA + Nonanoate -> AMP + Nonanoyl CoA + Diphosphate | cytosol | - | k141_91_379 | -

Genes: k141_100_21, k141_18_153, k141_25_48, k141_83_77, k141_91_379, k141_30_4, k141_96_142, k141_23_56, k141_75_1, k141_75_2, k141_91_108